KBase model GCF_000235405.2: Lysine biosynthesis
Organism: Fervidobacterium pennivorans DSM 9078
8 reactions and 4 genes.
The model file names no subsystems; reactions are grouped by the subsystem or pathway that their identifiers have in BiGG, VMH, KEGG or MetaCyc, so a group may be only a fragment of its pathway.

1. N6-Acetyl-LL-2,6-diaminoheptanedioate amidohydrolase (rxn01972_c0), EC 3.5.1.47
   H2O + N-acetyl-LL-2,6-diaminopimelate <=> Acetate + LL-2,6-Diaminopimelate  (cytosol)
   Genes: FERPE_RS01565
   KEGG R02733

2. LL-2,6-Diaminoheptanedioate 2-epimerase (rxn01974_c0), EC 5.1.1.7
   LL-2,6-Diaminopimelate <=> meso-2,6-Diaminopimelate  (cytosol)
   Genes: FERPE_RS01520
   KEGG R02735

3. meso-2,6-diaminoheptanedioate carboxy-lyase (L-lysine-forming) (rxn00313_c0), EC 4.1.1.20
   H+ + meso-2,6-Diaminopimelate => CO2 + L-Lysine  (cytosol)
   Genes: FERPE_RS02085
   KEGG R00451

4. UDP-N-acetylmuramoyl-L-alanyl-D-glutamate:(L)-meso-2,6-diaminoheptanedioate gamma-ligase (ADP-forming) (rxn02011_c0), EC 6.3.2.13
   ATP + meso-2,6-Diaminopimelate + UDP-N-acetylmuramoyl-L-alanyl-D-glutamate => ADP + Phosphate + H+ + UDP-N-acetylmuramoyl-L-alanyl-D-gamma-glutamyl-meso-2-6-diaminopimelate  (cytosol)
   KEGG R02788

5. UDP-N-acetylmuramoyl-L-alanyl-D-glutamyl-meso-2,6-diaminoheptanedioate:D-alanyl-D-alanine ligase(ADP-forming) (rxn03164_c0), EC 6.3.2.10, 6.3.2.15
   ATP + Ala-Ala + UDP-N-acetylmuramoyl-L-alanyl-D-gamma-glutamyl-meso-2-6-diaminopimelate => ADP + Phosphate + H+ + UDP-N-acetylmuramoyl-L-alanyl-D-glutamyl-6-carboxy-L-lysyl-D-alanyl- D-alanine  (cytosol)
   KEGG R04617

6. rxn03012 (rxn03012_c0), EC 3.5.99.-
   L-2-Amino-6-oxopimelate => H2O + H+ + tetrahydrodipicolinate  (cytosol)
   KEGG R04336

7. Acetyl-CoA:L-2,3,4,5-tetrahydrodipicolinate N2-acetyltransferase (rxn03030_c0), EC 2.3.1.89
   H2O + Acetyl-CoA + tetrahydrodipicolinate <=> CoA + L-2-Acetamido-6-oxopimelate  (cytosol)
   Genes: FERPE_RS01535
   KEGG R04364

8. 2,3,4,5-Tetrahydrodipicolinate:NADP+ oxidoreductase (rxn02929_c0), EC 1.3.1.26
   NADPH + H+ + Dihydrodipicolinate => NADP + tetrahydrodipicolinate  (cytosol)
   KEGG R04199

Genes: FERPE_RS01535, FERPE_RS01520, FERPE_RS01565, FERPE_RS02085